A KEGG organism pathway
Organism: Leucobacter denitrificans (Prokaryotes > Bacteria > Actinomycetota > Leucobacter) (part 4 of 5)
Derived from the reference map by orthology, which does not show that the pathway is active here.

Further reactions:
Acetoacetate <=> (R)-3-Hydroxybutanoate. (R)-3-Hydroxybutanoate + NAD+ <=> Acetoacetate + NADH + H+ (R01361, EC 1.1.1.30). Catalysed by 3-hydroxybutyrate dehydrogenase: H9L06_06370.
L-Serine <=> Pyruvate. L-Serine <=> Pyruvate + Ammonia (R00220, EC 4.3.1.19). Catalysed by threonine dehydratase: H9L06_10105.
3-Aminopropanal <=> beta-Alanine. 3-Aminopropanal + NAD+ + H2O <=> beta-Alanine + NADH + H+ (R00904, EC 1.2.1.3). Catalysed by aldehyde dehydrogenase (NAD+): H9L06_10095.
L-Glutamate + L-Cysteine <=> gamma-L-Glutamyl-L-cysteine. ATP + L-Glutamate + L-Cysteine <=> ADP + Orthophosphate + gamma-L-Glutamyl-L-cysteine (R00894, EC 6.3.2.2). Catalysed by glutamate---cysteine ligase / carboxylate-amine ligase: H9L06_10685.
UDP-N-acetyl-alpha-D-glucosamine <=> UDP-N-acetyl-2-amino-2-deoxy-D-glucuronate. UDP-N-acetyl-alpha-D-glucosamine + 2 NAD+ + H2O <=> UDP-N-acetyl-2-amino-2-deoxy-D-glucuronate + 2 NADH + 2 H+ (R00421, EC 1.1.1.136). Catalysed by UDP-N-acetyl-D-glucosamine dehydrogenase: H9L06_05345.
1D-myo-Inositol 3-phosphate <=> myo-Inositol. 1D-myo-Inositol 3-phosphate + H2O <=> myo-Inositol + Orthophosphate (R01187, EC 3.1.3.25). Catalysed by myo-inositol-1(or 4)-monophosphatase: H9L06_11365.
L-Arginine <=> Agmatine. L-Arginine <=> Agmatine + CO2 (R00566, EC 4.1.1.19). Catalysed by arginine decarboxylase: H9L06_08310.
N4-Acetylaminobutanal <=> 4-Acetamidobutanoate. N4-Acetylaminobutanal + NAD+ + H2O <=> 4-Acetamidobutanoate + NADH + H+ (R05050, EC 1.2.1.3). Catalysed by aldehyde dehydrogenase (NAD+): H9L06_10095.
1-Acyl-sn-glycerol 3-phosphate <=> Phosphatidate. Phosphatidate + CoA <=> 1-Acyl-sn-glycerol 3-phosphate + Acyl-CoA (R02241, EC 2.3.1.51). Catalysed by 1-acyl-sn-glycerol-3-phosphate acyltransferase: H9L06_10865.
cis-4-Hydroxy-D-proline <=> 1-Pyrroline-4-hydroxy-2-carboxylate. cis-4-Hydroxy-D-proline + Acceptor <=> 1-Pyrroline-4-hydroxy-2-carboxylate + Reduced acceptor (R11428, EC 1.5.99.-). Catalysed by D-hydroxyproline dehydrogenase subunit alpha: H9L06_09325.
1-Pyrroline-4-hydroxy-2-carboxylate <=> 2,5-Dioxopentanoate. 1-Pyrroline-4-hydroxy-2-carboxylate + H2O <=> 2,5-Dioxopentanoate + Ammonia (R02280, EC 3.5.4.22). Catalysed by 1-pyrroline-4-hydroxy-2-carboxylate deaminase: H9L06_09355.
2,5-Dioxopentanoate <=> 2-Oxoglutarate. 2,5-Dioxopentanoate + NADP+ + H2O <=> 2-Oxoglutarate + NADPH + H+ (R00264, EC 1.2.1.3). Catalysed by aldehyde dehydrogenase (NAD+): H9L06_10095.
(S)-1-Pyrroline-5-carboxylate <=> L-Proline. L-Proline + NAD+ <=> (S)-1-Pyrroline-5-carboxylate + NADH + H+ (R01248, EC 1.5.1.2). Catalysed by pyrroline-5-carboxylate reductase: proC.
Phenylpyruvate <=> L-Phenylalanine. L-Phenylalanine + 2-Oxoglutarate <=> Phenylpyruvate + L-Glutamate (R00694, EC 2.6.1.1, 2.6.1.9). Catalysed by aspartate aminotransferase: H9L06_09265; histidinol-phosphate aminotransferase: H9L06_00135, hisC.
Phosphatidate <=> CDP-diacylglycerol. CTP + Phosphatidate <=> Diphosphate + CDP-diacylglycerol (R01799, EC 2.7.7.41). Catalysed by phosphatidate cytidylyltransferase: H9L06_00535.
Sphingosine 1-phosphate <=> Ethanolamine phosphate. Sphingosine 1-phosphate <=> Ethanolamine phosphate + Hexadecenal (R06516, EC 4.1.2.27). Catalysed by sphinganine-1-phosphate aldolase: H9L06_04625.
Betaine aldehyde <=> Betaine. Betaine aldehyde + NAD+ + H2O <=> Betaine + NADH + 2 H+ (R02565, EC 1.2.1.8). Catalysed by betaine-aldehyde dehydrogenase: H9L06_05220, H9L06_06520, H9L06_08110.
Betaine aldehyde <=> Betaine. Betaine aldehyde + NADP+ + H2O <=> Betaine + NADPH + 2 H+ (R02566, EC 1.2.1.8). Catalysed by betaine-aldehyde dehydrogenase: H9L06_05220, H9L06_06520, H9L06_08110.
Nitrate <=> Nitrite. Nitrate + Hydroquinone <=> Nitrite + Quinone + H2O (R09497, EC 1.7.5.1). Catalysed by nitrate reductase / nitrite oxidoreductase, beta subunit: narH; nitrate reductase gamma subunit: narI.
D-Glucose 1-phosphate <=> D-Glucose 6-phosphate (R08639, EC 5.4.2.2). Catalysed by phosphoglucomutase: H9L06_07145.
Hexadecanoic acid <=> Palmitoyl-CoA. ATP + Hexadecanoic acid + CoA <=> AMP + Palmitoyl-CoA + Diphosphate (R01280, EC 6.2.1.3). Catalysed by long-chain-fatty-acid---CoA ligase: H9L06_03090, H9L06_06555, H9L06_07810.
D-Ribose 5-phosphate <=> 5-Phospho-alpha-D-ribose 1-diphosphate. ATP + D-Ribose 5-phosphate <=> AMP + 5-Phospho-alpha-D-ribose 1-diphosphate (R01049, EC 2.7.6.1). Catalysed by ribose-phosphate pyrophosphokinase: H9L06_11240.
2-Oxoadipate <=> Glutaryl-CoA. 2-Oxoadipate + CoA + NAD+ <=> Glutaryl-CoA + CO2 + NADH + H+ (R01933, EC 1.2.1.-). Catalysed by dihydrolipoyl dehydrogenase: lpdA; 2-oxoglutarate dehydrogenase E2 component (dihydrolipoamide succinyltransferase): H9L06_04410.
Malonyl-[acyl-carrier protein] + Hexadecanoyl-[acp] <=> 3-Oxostearoyl-[acp]. Hexadecanoyl-[acp] + Malonyl-[acyl-carrier protein] <=> 3-Oxostearoyl-[acp] + Acyl-carrier protein + CO2 (R07762, EC 2.3.1.179). Catalysed by 3-oxoacyl-[acyl-carrier-protein] synthase II: H9L06_01815.
3-Oxostearoyl-[acp] <=> (3R)-3-Hydroxyoctadecanoyl-[acyl-carrier protein]. 3-Oxostearoyl-[acp] + NADPH + H+ <=> (3R)-3-Hydroxyoctadecanoyl-[acyl-carrier protein] + NADP+ (R07763, EC 1.1.1.100). Catalysed by 3-oxoacyl-[acyl-carrier protein] reductase: fabG, H9L06_04385.
Octanoic acid <=> [Lipoyl-carrier protein E2]-N6-octanoyl-L-lysine. ATP + Octanoic acid + Lipoyl-carrier protein E2 <=> [Lipoyl-carrier protein E2]-N6-octanoyl-L-lysine + AMP + Diphosphate (R12429, EC 6.3.1.20). Catalysed by lipoate---protein ligase: H9L06_06320.
Retinol <=> Retinal. Retinol + NAD+ <=> Retinal + NADH + H+ (R02124, EC 1.1.1.1). Catalysed by alcohol dehydrogenase, propanol-preferring: H9L06_03830, H9L06_07300.
CoA <=> Acyl-carrier protein. CoA + Apo-[acyl-carrier protein] <=> Adenosine 3',5'-bisphosphate + Acyl-carrier protein (R01625, EC 2.7.8.7). Catalysed by holo-[acyl-carrier protein] synthase: H9L06_04055.
Acetoacetyl-CoA <=> Acetoacetate. Succinyl-CoA + Acetoacetate <=> Succinate + Acetoacetyl-CoA (R00410, EC 2.8.3.5). Catalysed by 3-oxoacid CoA-transferase subunit A: H9L06_06420; 3-oxoacid CoA-transferase subunit B: H9L06_06415.
3-Oxopropanoate <=> beta-Alanine. beta-Alanine + 2-Oxoglutarate <=> 3-Oxopropanoate + L-Glutamate (R00908, EC 2.6.1.19, 2.6.1.55). Catalysed by 4-aminobutyrate aminotransferase / (S)-3-amino-2-methylpropionate transaminase / 5-aminovalerate transaminase: gabT, H9L06_11150; taurine---2-oxoglutarate transaminase: H9L06_07375.
Propanoyl-CoA <=> Propanoyl phosphate. Propanoyl-CoA + Orthophosphate <=> Propanoyl phosphate + CoA (R00921, EC 2.3.1.8). Catalysed by phosphate acetyltransferase: pta.
Propanoyl-CoA <=> 2-Methylacetoacetyl-CoA. Propanoyl-CoA + Acetyl-CoA <=> CoA + 2-Methylacetoacetyl-CoA (R00927, EC 2.3.1.16). Catalysed by acetyl-CoA acyltransferase: H9L06_02030.
Propanoyl-CoA <=> Enzyme N6-(S-propyldihydrolipoyl)lysine. Propanoyl-CoA + Enzyme N6-(dihydrolipoyl)lysine <=> CoA + Enzyme N6-(S-propyldihydrolipoyl)lysine (R10998, EC 2.3.1.168). Catalysed by 2-oxoisovalerate dehydrogenase E2 component (dihydrolipoyl transacylase): H9L06_07950.
Fumarate <=> L-Aspartate. L-Aspartate <=> Fumarate + Ammonia (R00490, EC 4.3.1.1). Catalysed by aspartate ammonia-lyase: H9L06_11345.
L-Glutamate <=> L-Glutamine. L-Glutamine + H2O <=> L-Glutamate + Ammonia (R00256, EC 3.5.1.2, 6.3.5.5). Catalysed by glutaminase: H9L06_09680; carbamoyl-phosphate synthase large subunit: carB; carbamoyl-phosphate synthase small subunit: carA; phosphoribosylformylglycinamidine synthase subunit PurQ / glutaminase: purQ.
L-Glutamate <=> D-Glutamate (R00260, EC 5.1.1.3). Catalysed by glutamate racemase: H9L06_01125.
2-Oxoglutarate <=> L-Glutamate. 2 L-Glutamate + NADP+ <=> L-Glutamine + 2-Oxoglutarate + NADPH + H+ (R00114, EC 1.4.1.13). Catalysed by glutamate synthase (NADPH) large chain: gltB; glutamate synthase (NADPH) small chain: H9L06_02525.
L-Glutamate <=> (S)-1-Pyrroline-5-carboxylate. (S)-1-Pyrroline-5-carboxylate + NAD+ + 2 H2O <=> L-Glutamate + NADH + H+ (R00707, EC 1.2.1.88). Catalysed by RHH-type transcriptional regulator, proline utilization regulon repressor / proline dehydrogenase / delta 1-pyrroline-5-carboxylate dehydrogenase: H9L06_08250, H9L06_09370.
2-Oxoglutarate <=> L-Glutamate. L-Glutamate + NAD+ + H2O <=> 2-Oxoglutarate + Ammonia + NADH + H+ (R00243, EC 1.4.1.2). Catalysed by glutamate dehydrogenase: H9L06_06165.
(4R)-4-Hydroxy-2-oxoglutarate <=> L-erythro-4-Hydroxyglutamate. L-erythro-4-Hydroxyglutamate + 2-Oxoglutarate <=> (4R)-4-Hydroxy-2-oxoglutarate + L-Glutamate (R05052, EC 2.6.1.1). Catalysed by aspartate aminotransferase: H9L06_09265.
L-erythro-4-Hydroxyglutamate <=> L-1-Pyrroline-3-hydroxy-5-carboxylate. L-1-Pyrroline-3-hydroxy-5-carboxylate + NAD+ + 2 H2O <=> L-erythro-4-Hydroxyglutamate + NADH + H+ (R04444, EC 1.2.1.88). Catalysed by RHH-type transcriptional regulator, proline utilization regulon repressor / proline dehydrogenase / delta 1-pyrroline-5-carboxylate dehydrogenase: H9L06_08250, H9L06_09370.
L-erythro-4-Hydroxyglutamate <=> L-1-Pyrroline-3-hydroxy-5-carboxylate. L-1-Pyrroline-3-hydroxy-5-carboxylate + NADP+ + 2 H2O <=> L-erythro-4-Hydroxyglutamate + NADPH + H+ (R04445, EC 1.2.1.88). Catalysed by RHH-type transcriptional regulator, proline utilization regulon repressor / proline dehydrogenase / delta 1-pyrroline-5-carboxylate dehydrogenase: H9L06_08250, H9L06_09370.
L-erythro-4-Hydroxyglutamate <=> L-4-Hydroxyglutamate semialdehyde. L-erythro-4-Hydroxyglutamate + NADH + H+ <=> L-4-Hydroxyglutamate semialdehyde + NAD+ + H2O (R05051, EC 1.2.1.88). Catalysed by RHH-type transcriptional regulator, proline utilization regulon repressor / proline dehydrogenase / delta 1-pyrroline-5-carboxylate dehydrogenase: H9L06_08250, H9L06_09370.
Glyoxylate <=> Glycolate. Glycolate + Acceptor <=> Glyoxylate + Reduced acceptor (R00476, EC 1.1.99.14). Catalysed by glycolate dehydrogenase FAD-linked subunit: H9L06_06335.
Pyridoxine <=> Pyridoxine phosphate. ATP + Pyridoxine <=> ADP + Pyridoxine phosphate (R01909, EC 2.7.1.35). Catalysed by pyridoxine kinase: pdxY (H9L06_02650).
Glycine <=> L-Threonine. L-Threonine <=> Glycine + Acetaldehyde (R00751, EC 4.1.2.48). Catalysed by threonine aldolase: H9L06_06205.
Acetate <=> Acetyl adenylate. ATP + Acetate <=> Diphosphate + Acetyl adenylate (R00316, EC 6.2.1.1). Catalysed by acetyl-CoA synthetase: acs.
Acetyl adenylate <=> Acetyl-CoA. Acetyl adenylate + CoA <=> AMP + Acetyl-CoA (R00236, EC 6.2.1.1). Catalysed by acetyl-CoA synthetase: acs.
Acetaldehyde <=> Acetate. Acetaldehyde + NAD+ + H2O <=> Acetate + NADH + H+ (R00710, EC 1.2.1.3). Catalysed by aldehyde dehydrogenase (NAD+): H9L06_10095.
Pyruvate <=> Acetyl-CoA. Pyruvate + CoA + NAD+ <=> Acetyl-CoA + CO2 + NADH + H+ (R00209, EC 1.2.1.104). Catalysed by pyruvate dehydrogenase E1 component: aceE (H9L06_01840); dihydrolipoyl dehydrogenase: lpdA; pyruvate dehydrogenase E2 component (dihydrolipoyllysine-residue acetyltransferase): sucB (H9L06_01950).
Pyruvate <=> L-Cysteine. L-Cysteine + H2O <=> Hydrogen sulfide + Pyruvate + Ammonia (R00782, EC 4.4.1.13). Catalysed by cysteine-S-conjugate beta-lyase: H9L06_05850.
L-Cystine <=> Thiocysteine. L-Cystine + H2O <=> Pyruvate + Ammonia + Thiocysteine (R02408, EC 4.4.1.13). Catalysed by cysteine-S-conjugate beta-lyase: H9L06_05850.
L-Cysteate <=> 3-Sulfopyruvate. L-Cysteate + 2-Oxoglutarate <=> 3-Sulfopyruvate + L-Glutamate (R02433, EC 2.6.1.1). Catalysed by aspartate aminotransferase: H9L06_09265.
D-Alanine <=> D-Alanyl-D-alanine. ATP + 2 D-Alanine <=> ADP + Orthophosphate + D-Alanyl-D-alanine (R01150, EC 6.3.2.4). Catalysed by D-alanine-D-alanine ligase: H9L06_01240.
Pyruvate <=> Mercaptopyruvate. Mercaptopyruvate + Thioredoxin <=> Hydrogen sulfide + Pyruvate + Thioredoxin disulfide (R03105, EC 2.8.1.2). Catalysed by thiosulfate/3-mercaptopyruvate sulfurtransferase: H9L06_07495.
3-Sulfinylpyruvate <=> 3-Sulfino-L-alanine. 3-Sulfino-L-alanine + 2-Oxoglutarate <=> 3-Sulfinylpyruvate + L-Glutamate (R02619, EC 2.6.1.1). Catalysed by aspartate aminotransferase: H9L06_09265.
L-Cysteine + [Enzyme]-cysteine <=> [Enzyme]-S-sulfanylcysteine. [Enzyme]-cysteine + L-Cysteine <=> [Enzyme]-S-sulfanylcysteine + L-Alanine (R07460, EC 2.8.1.7). Catalysed by cysteine desulfurase: H9L06_00575, H9L06_09110.
Taurine <=> Sulfoacetaldehyde. Taurine + 2-Oxoglutarate <=> Sulfoacetaldehyde + L-Glutamate (R01684, EC 2.6.1.55). Catalysed by taurine---2-oxoglutarate transaminase: H9L06_07375.
Mercaptopyruvate <=> L-Cysteine. L-Cysteine + 2-Oxoglutarate <=> Mercaptopyruvate + Glutamate (R00896, EC 2.6.1.1). Catalysed by aspartate aminotransferase: H9L06_09265.
Phosphoenolpyruvate <=> Pyruvate. Nucleoside triphosphate + Pyruvate <=> NDP + Phosphoenolpyruvate (R02320, EC 2.7.1.40). Catalysed by pyruvate kinase: pyk.
Oxaloacetate <=> L-Aspartate. L-Aspartate + H2O + Oxygen <=> Oxaloacetate + Ammonia + Hydrogen peroxide (R00357, EC 1.4.3.16). Catalysed by L-aspartate oxidase: H9L06_09120.
2-Oxoglutarate <=> Succinyl-CoA. 2-Oxoglutarate + CoA + NAD+ <=> Succinyl-CoA + CO2 + NADH + H+ (R08549, EC 1.2.1.105). Catalysed by dihydrolipoyl dehydrogenase: lpdA; 2-oxoglutarate dehydrogenase E2 component (dihydrolipoamide succinyltransferase): H9L06_04410; multifunctional 2-oxoglutarate metabolism enzyme: H9L06_03895.
D-Glutamate <=> D-Glutamine. D-Glutamine + H2O <=> D-Glutamate + Ammonia (R01579, EC 3.5.1.2). Catalysed by glutaminase: H9L06_09680; phosphoribosylformylglycinamidine synthase subunit PurQ / glutaminase: purQ.
2-Hydroxy-6-oxoocta-2,4,7-trienoate <=> 3-Vinylcatechol. 3-Vinylcatechol + Oxygen <=> 2-Hydroxy-6-oxoocta-2,4,7-trienoate (R05404, EC 1.13.11.2). Catalysed by catechol 2,3-dioxygenase: H9L06_01400, H9L06_04705.
2-Methylpropanoyl-CoA <=> 2-Methylprop-2-enoyl-CoA. 2-Methylpropanoyl-CoA + Acceptor <=> 2-Methylprop-2-enoyl-CoA + Reduced acceptor (R02661, EC 1.3.8.7). Catalysed by acyl-CoA dehydrogenase: H9L06_11220.
2-Methylprop-2-enoyl-CoA <=> (S)-3-Hydroxyisobutyryl-CoA. 2-Methylprop-2-enoyl-CoA + H2O <=> (S)-3-Hydroxyisobutyryl-CoA (R04224, EC 4.2.1.17). Catalysed by enoyl-CoA hydratase: H9L06_00245.
(S)-3-Hydroxyisobutyrate <=> (S)-Methylmalonate semialdehyde. (S)-3-Hydroxyisobutyrate + NAD+ <=> (S)-Methylmalonate semialdehyde + NADH + H+ (R05066, EC 1.1.1.31). Catalysed by 3-hydroxyisobutyrate dehydrogenase: mmsB (H9L06_07510).
(S)-Methylmalonate semialdehyde <=> Propanoyl-CoA. (S)-Methylmalonate semialdehyde + CoA + NAD+ <=> Propanoyl-CoA + CO2 + NADH + H+ (R00935, EC 1.2.1.27). Catalysed by malonate-semialdehyde dehydrogenase (acetylating) / methylmalonate-semialdehyde dehydrogenase: H9L06_07380, H9L06_07520.
(S)-Methylmalonate semialdehyde <=> Methylmalonate. (S)-Methylmalonate semialdehyde + NAD+ + H2O <=> Methylmalonate + NADH + H+ (R03869, EC 1.2.1.3). Catalysed by aldehyde dehydrogenase (NAD+): H9L06_10095.
(S)-Methylmalonate semialdehyde <=> L-3-Aminoisobutanoate. L-3-Aminoisobutanoate + 2-Oxoglutarate <=> (S)-Methylmalonate semialdehyde + L-Glutamate (R04188, EC 2.6.1.22). Catalysed by 4-aminobutyrate aminotransferase / (S)-3-amino-2-methylpropionate transaminase / 5-aminovalerate transaminase: gabT, H9L06_11150.
2-Methylpropanoyl-CoA <=> [Dihydrolipoyllysine-residue (2-methylpropanoyl)transferase] S-(2-methylpropanoyl)dihydrolipoyllysine. 2-Methylpropanoyl-CoA + Enzyme N6-(dihydrolipoyl)lysine <=> CoA + [Dihydrolipoyllysine-residue (2-methylpropanoyl)transferase] S-(2-methylpropanoyl)dihydrolipoyllysine (R02662, EC 2.3.1.168). Catalysed by 2-oxoisovalerate dehydrogenase E2 component (dihydrolipoyl transacylase): H9L06_07950.
2-Phenylacetamide <=> Phenylacetic acid. 2-Phenylacetamide + H2O <=> Phenylacetic acid + Ammonia (R02540, EC 3.5.1.4). Catalysed by amidase: H9L06_08150.
3-Fumarylpyruvate <=> Fumarate + Pyruvate. 3-Fumarylpyruvate + H2O <=> Fumarate + Pyruvate (R01085, EC 3.7.1.5). Catalysed by acylpyruvate hydrolase: H9L06_07555.
Ferulate <=> Feruloyl-CoA. Ferulate + CoA + ATP <=> Feruloyl-CoA + Products of ATP breakdown (R05744, EC 6.2.1.34). Catalysed by trans-feruloyl-CoA synthase: H9L06_06380.
cis-Aconitate <=> Itaconate. cis-Aconitate <=> Itaconate + CO2 (R02243, EC 4.1.1.6). Catalysed by aconitate decarboxylase: H9L06_08080.
Itaconate <=> Itaconyl-CoA. ATP + Itaconate + CoA <=> ADP + Orthophosphate + Itaconyl-CoA (R02404, EC 6.2.1.5). Catalysed by succinyl-CoA synthetase alpha subunit: sucD; succinyl-CoA synthetase beta subunit: sucC.
D-Fructose 6-phosphate <=> D-Fructose 1,6-bisphosphate. Diphosphate + D-Fructose 6-phosphate <=> Orthophosphate + D-Fructose 1,6-bisphosphate (R00764, EC 2.7.1.90). Catalysed by ATP-dependent phosphofructokinase / diphosphate-dependent phosphofructokinase: H9L06_10075.
GTP <=> Guanosine 3'-diphosphate 5'-triphosphate. ATP + GTP <=> AMP + Guanosine 3'-diphosphate 5'-triphosphate (R00429, EC 2.7.6.5). Catalysed by GTP diphosphokinase / guanosine-3',5'-bis(diphosphate) 3'-diphosphatase: H9L06_01640; GTP pyrophosphokinase: H9L06_04520.
Guanosine 3'-diphosphate 5'-triphosphate <=> Guanosine 3',5'-bis(diphosphate). Guanosine 3'-diphosphate 5'-triphosphate + H2O <=> Guanosine 3',5'-bis(diphosphate) + Orthophosphate (R03409, EC 3.6.1.11, 3.6.1.40). Catalysed by exopolyphosphatase / guanosine-5'-triphosphate,3'-diphosphate pyrophosphatase: H9L06_03570.
Guanosine 3',5'-bis(diphosphate) <=> GDP. Guanosine 3',5'-bis(diphosphate) + H2O <=> GDP + Diphosphate (R00336, EC 3.1.7.2). Catalysed by GTP diphosphokinase / guanosine-3',5'-bis(diphosphate) 3'-diphosphatase: H9L06_01640.
GDP <=> GTP. GTP + Pyruvate <=> GDP + Phosphoenolpyruvate (R00430, EC 2.7.1.40). Catalysed by pyruvate kinase: pyk.
Guanine <=> GMP. GMP + Diphosphate <=> Guanine + 5-Phospho-alpha-D-ribose 1-diphosphate (R01229, EC 2.4.2.8). Catalysed by hypoxanthine phosphoribosyltransferase: hpt (H9L06_10760).
Xanthine <=> Xanthosine 5'-phosphate. Xanthosine 5'-phosphate + Diphosphate <=> Xanthine + 5-Phospho-alpha-D-ribose 1-diphosphate (R02142, EC 2.4.2.8). Catalysed by hypoxanthine phosphoribosyltransferase: hpt.
Xanthosine <=> Xanthine. Xanthosine + Orthophosphate <=> Xanthine + alpha-D-Ribose 1-phosphate (R02297, EC 2.4.2.1). Catalysed by purine-nucleoside phosphorylase: H9L06_05915.
dGTP <=> dGMP. dGTP + H2O <=> dGMP + Diphosphate (R01855, EC 3.6.1.-). Catalysed by XTP/dITP diphosphohydrolase: rdgB (H9L06_01135).
dGTP <=> Deoxyguanosine. dGTP + H2O <=> Deoxyguanosine + Triphosphate (R01856, EC 3.1.5.1). Catalysed by dGTPase: H9L06_02130, dgt (H9L06_05825).
Deoxyguanosine <=> Guanine. Deoxyguanosine + Orthophosphate <=> Guanine + 2-Deoxy-D-ribose 1-phosphate (R01969, EC 2.4.2.1). Catalysed by purine-nucleoside phosphorylase: H9L06_05915.
Dihydrofolate <=> Folate. Dihydrofolate + NAD+ <=> Folate + NADH + H+ (R02235, EC 1.5.1.3). Catalysed by dihydrofolate reductase: H9L06_11560.
Folate <=> Tetrahydrofolate. Tetrahydrofolate + 2 NAD+ <=> Folate + 2 NADH + 2 H+ (R00937, EC 1.5.1.3). Catalysed by dihydrofolate reductase: H9L06_11560.
Tetrahydrofolate <=> 10-Formyltetrahydrofolate. 10-Formyltetrahydrofolate + H2O <=> Formate + Tetrahydrofolate (R00944, EC 3.5.1.10). Catalysed by formyltetrahydrofolate deformylase: purU (H9L06_05730).
Folinic acid <=> 5,10-Methenyltetrahydrofolate. ATP + Folinic acid + H+ <=> ADP + Orthophosphate + 5,10-Methenyltetrahydrofolate (R02301, EC 6.3.3.2). Catalysed by 5-formyltetrahydrofolate cyclo-ligase: H9L06_09920.
Tetrahydrofolate <=> 10-Formyltetrahydrofolate. L-Methionyl-tRNA + 10-Formyltetrahydrofolate <=> Tetrahydrofolate + N-Formylmethionyl-tRNA (R03940, EC 2.1.2.9). Catalysed by methionyl-tRNA formyltransferase: H9L06_02885.
Tetrahydrofolate <=> 5,10-Methenyltetrahydrofolate. 5'-Phosphoribosylglycinamide + 5,10-Methenyltetrahydrofolate + H2O <=> 5'-Phosphoribosyl-N-formylglycinamide + Tetrahydrofolate (R04326, EC 2.1.2.2). Catalysed by phosphoribosylglycinamide formyltransferase 1: H9L06_03920.
Folate <=> Tetrahydrofolate. Tetrahydrofolate + 2 NADP+ <=> Folate + 2 NADPH + 2 H+ (R00940, EC 1.5.1.3). Catalysed by dihydrofolate reductase: H9L06_11560.
Dihydrofolate <=> Folate. Dihydrofolate + NADP+ <=> Folate + NADPH + H+ (R02236, EC 1.5.1.3). Catalysed by dihydrofolate reductase: H9L06_11560.
L-Methionine <=> Methanethiol. O-Acetyl-L-homoserine + Methanethiol <=> L-Methionine + Acetate (R00651, EC 2.5.1.49). Catalysed by O-acetylhomoserine (thiol)-lyase: H9L06_03500, H9L06_03870, H9L06_05855.
Thiosulfate <=> Sulfite. Thiosulfate + Cyanide ion <=> Sulfite + Thiocyanate (R01931, EC 2.8.1.1). Catalysed by thiosulfate/3-mercaptopyruvate sulfurtransferase: H9L06_07495; thiosulfate sulfurtransferase: H9L06_07330.
Adenylyl sulfate <=> P1,P4-Bis(5'-adenosyl)tetraphosphate. Adenylyl sulfate + ATP <=> Sulfate + P1,P4-Bis(5'-adenosyl)tetraphosphate (R01618, EC 2.7.7.53). Catalysed by ATP adenylyltransferase: H9L06_02100.
Adenosine <=> Adenine. Adenosine + Orthophosphate <=> Adenine + alpha-D-Ribose 1-phosphate (R01561, EC 2.4.2.1). Catalysed by purine-nucleoside phosphorylase: H9L06_05915.
AMP <=> Adenine. AMP + Diphosphate <=> Adenine + 5-Phospho-alpha-D-ribose 1-diphosphate (R00190, EC 2.4.2.7). Catalysed by adenine phosphoribosyltransferase: H9L06_07320.
P1,P4-Bis(5'-adenosyl)tetraphosphate <=> ADP. ADP + ATP <=> Orthophosphate + P1,P4-Bis(5'-adenosyl)tetraphosphate (R00126, EC 2.7.7.53). Catalysed by ATP adenylyltransferase: H9L06_02100.
3',5'-Cyclic AMP <=> AMP. 3',5'-Cyclic AMP + H2O <=> AMP (R00191, EC 3.1.4.53). Catalysed by 3',5'-cyclic-AMP phosphodiesterase: H9L06_05865.
dATP <=> dADP. dATP + Pyruvate <=> dADP + Phosphoenolpyruvate (R01138, EC 2.7.1.40). Catalysed by pyruvate kinase: pyk.
dADP <=> dAMP. ATP + dAMP <=> ADP + dADP (R01547, EC 2.7.4.3). Catalysed by adenylate kinase: H9L06_04125.
Deoxyadenosine <=> Adenine. Deoxyadenosine + Orthophosphate <=> Adenine + 2-Deoxy-D-ribose 1-phosphate (R02557, EC 2.4.2.1). Catalysed by purine-nucleoside phosphorylase: H9L06_05915.
Methanesulfonic acid <=> Sulfite. Methanesulfonic acid + Reduced FMN + Oxygen <=> FMN + Sulfite + H2O + Formaldehyde (R10206, EC 1.14.14.34, 1.14.14.5). Catalysed by FMN reductase: H9L06_07360.
1-(5'-Phosphoribosyl)-5-amino-4-imidazolecarboxamide <=> 5-Amino-4-imidazolecarboxyamide. 1-(5'-Phosphoribosyl)-5-amino-4-imidazolecarboxamide + Diphosphate <=> 5-Amino-4-imidazolecarboxyamide + 5-Phospho-alpha-D-ribose 1-diphosphate (R04378, EC 2.4.2.7). Catalysed by adenine phosphoribosyltransferase: H9L06_07320.
Hypoxanthine <=> Deoxyinosine. Deoxyinosine + Orthophosphate <=> Hypoxanthine + 2-Deoxy-D-ribose 1-phosphate (R02748, EC 2.4.2.1). Catalysed by purine-nucleoside phosphorylase: H9L06_05915.
IMP <=> Hypoxanthine. IMP + Diphosphate <=> Hypoxanthine + 5-Phospho-alpha-D-ribose 1-diphosphate (R01132, EC 2.4.2.8). Catalysed by hypoxanthine phosphoribosyltransferase: hpt.
IMP <=> GMP. IMP + Ammonia + NADP+ <=> GMP + NADPH + H+ (R01134, EC 1.7.1.7). Catalysed by GMP reductase: H9L06_03240.
Dimethylallyl diphosphate <=> tRNA containing 6-isopentenyladenosine. Dimethylallyl diphosphate + tRNA adenine <=> Diphosphate + tRNA containing 6-isopentenyladenosine (R01122, EC 2.5.1.75). Catalysed by tRNA dimethylallyltransferase: miaA (H9L06_00040).
3-Methyl-2-oxobutanoic acid <=> L-Valine. L-Valine + Pyruvate <=> 3-Methyl-2-oxobutanoic acid + L-Alanine (R01215, EC 2.6.1.66). Catalysed by alanine-synthesizing transaminase: H9L06_06835.
3-Methyl-2-oxobutanoic acid <=> [Dihydrolipoyllysine-residue (2-methylpropanoyl)transferase] S-(2-methylpropanoyl)dihydrolipoyllysine. 3-Methyl-2-oxobutanoic acid + Enzyme N6-(lipoyl)lysine <=> [Dihydrolipoyllysine-residue (2-methylpropanoyl)transferase] S-(2-methylpropanoyl)dihydrolipoyllysine + CO2 (R01701, EC 1.2.4.4). Catalysed by 2-oxoisovalerate dehydrogenase E1 component subunit alpha: H9L06_07940; 2-oxoisovalerate dehydrogenase E1 component subunit beta: H9L06_07945.
2-Oxobutanoate <=> 2-(alpha-Hydroxypropyl)thiamine diphosphate. 2-Oxobutanoate + Thiamin diphosphate <=> 2-(alpha-Hydroxypropyl)thiamine diphosphate + CO2 (R10996, EC 1.2.4.4). Catalysed by 2-oxoisovalerate dehydrogenase E1 component subunit alpha: H9L06_07940; 2-oxoisovalerate dehydrogenase E1 component subunit beta: H9L06_07945.
2-(alpha-Hydroxypropyl)thiamine diphosphate <=> Enzyme N6-(S-propyldihydrolipoyl)lysine. 2-(alpha-Hydroxypropyl)thiamine diphosphate + Enzyme N6-(lipoyl)lysine <=> Enzyme N6-(S-propyldihydrolipoyl)lysine + Thiamin diphosphate (R10997, EC 1.2.4.4). Catalysed by 2-oxoisovalerate dehydrogenase E1 component subunit alpha: H9L06_07940; 2-oxoisovalerate dehydrogenase E1 component subunit beta: H9L06_07945.
(S)-3-Methyl-2-oxopentanoic acid <=> [Dihydrolipoyllysine-residue (2-methylpropanoyl)transferase] S-(2-methylbutanoyl)dihydrolipoyllysine. (S)-3-Methyl-2-oxopentanoic acid + Enzyme N6-(lipoyl)lysine <=> [Dihydrolipoyllysine-residue (2-methylpropanoyl)transferase] S-(2-methylbutanoyl)dihydrolipoyllysine + CO2 (R04225, EC 1.2.4.4). Catalysed by 2-oxoisovalerate dehydrogenase E1 component subunit alpha: H9L06_07940; 2-oxoisovalerate dehydrogenase E1 component subunit beta: H9L06_07945.
(S)-2-Methylbutanoyl-CoA <=> [Dihydrolipoyllysine-residue (2-methylpropanoyl)transferase] S-(2-methylbutanoyl)dihydrolipoyllysine. (S)-2-Methylbutanoyl-CoA + Enzyme N6-(dihydrolipoyl)lysine <=> CoA + [Dihydrolipoyllysine-residue (2-methylpropanoyl)transferase] S-(2-methylbutanoyl)dihydrolipoyllysine (R03174, EC 2.3.1.168). Catalysed by 2-oxoisovalerate dehydrogenase E2 component (dihydrolipoyl transacylase): H9L06_07950.
D-Fructose 1-phosphate <=> Glycerone phosphate. D-Fructose 1-phosphate <=> Glycerone phosphate + D-Glyceraldehyde (R02568, EC 4.1.2.13). Catalysed by fructose-bisphosphate aldolase, class II: fbaA.
CTP <=> CMP. CTP + H2O <=> CMP + Diphosphate (R00515, EC 3.6.1.-). Catalysed by nucleoside triphosphate pyrophosphatase: H9L06_07390.
Cytidine <=> Uridine. Cytidine + H2O <=> Uridine + Ammonia (R01878, EC 3.5.4.5). Catalysed by cytidine deaminase: H9L06_03545.
CDP <=> CMP. ATP + CMP <=> ADP + CDP (R00512, EC 2.7.4.25). Catalysed by CMP/dCMP kinase: cmk (H9L06_10515).
dCTP <=> dUTP. dCTP + H2O <=> dUTP + Ammonia (R02325, EC 3.5.4.13). Catalysed by dCTP deaminase: H9L06_08315.
dUDP <=> dUMP. ATP + dUMP <=> ADP + dUDP (R02098, EC 2.7.4.9). Catalysed by dTMP kinase: H9L06_05055.
L-Serine <=> 5,10-Methylenetetrahydromethanopterin. L-Serine + 5,6,7,8-Tetrahydromethanopterin <=> 5,10-Methylenetetrahydromethanopterin + Glycine + H2O (R09099, EC 2.1.2.1). Catalysed by glycine hydroxymethyltransferase: H9L06_05670.
Chitobiose <=> N-Acetyl-D-glucosamine. Chitobiose + H2O <=> 2 N-Acetyl-D-glucosamine (R00022, EC 3.2.1.52). Catalysed by beta-N-acetylhexosaminidase: H9L06_05025.
Uroporphyrinogen I <=> Coproporphyrinogen I. Uroporphyrinogen I <=> Coproporphyrinogen I + 4 CO2 (R04972, EC 4.1.1.37). Catalysed by uroporphyrinogen decarboxylase: hemE.
Heme <=> Heme O. Heme + H2O + trans,trans-Farnesyl diphosphate <=> Heme O + Diphosphate (R07411, EC 2.5.1.141). Catalysed by heme o synthase: H9L06_02325.
Heme O <=> Heme A. Heme O + H2O + 2 Acceptor <=> Heme A + 2 Reduced acceptor (R07412, EC 1.17.99.9). Catalysed by heme a synthase: H9L06_02335.
Heme <=> Biliverdin. Heme + 6 Reduced ferredoxin + 3 Oxygen + 6 H+ <=> Biliverdin + Fe2+ + CO + 6 Oxidized ferredoxin + 3 H2O (R11579, EC 1.14.15.20). Catalysed by heme oxygenase (biliverdin-producing, ferredoxin): H9L06_06050.
Hydroxyproline <=> L-1-Pyrroline-3-hydroxy-5-carboxylate. Hydroxyproline + NAD+ <=> L-1-Pyrroline-3-hydroxy-5-carboxylate + NADH + H+ (R03291, EC 1.5.1.2). Catalysed by pyrroline-5-carboxylate reductase: proC.
Hydroxyproline <=> L-1-Pyrroline-3-hydroxy-5-carboxylate. Hydroxyproline + NADP+ <=> L-1-Pyrroline-3-hydroxy-5-carboxylate + NADPH + H+ (R03293, EC 1.5.1.2). Catalysed by pyrroline-5-carboxylate reductase: proC.
L-Proline <=> D-Proline (R01255, EC 5.1.1.4). Catalysed by proline racemase: H9L06_09350.
alpha-D-Ribose 1-phosphate <=> D-Ribose 5-phosphate (R01057, EC 5.4.2.2). Catalysed by phosphoglucomutase: H9L06_07145.
UMP <=> UTP. UTP + H2O <=> UMP + Diphosphate (R00662, EC 3.6.1.-). Catalysed by nucleoside triphosphate pyrophosphatase: H9L06_07390.
UMP <=> Uracil. UMP + Diphosphate <=> Uracil + 5-Phospho-alpha-D-ribose 1-diphosphate (R00966, EC 2.4.2.9). Catalysed by uracil phosphoribosyltransferase: upp (H9L06_08705); pyrimidine operon attenuation protein / uracil phosphoribosyltransferase: pyrR (H9L06_01740).
Thiamin diphosphate <=> Thiamin monophosphate. Thiamin diphosphate + H2O <=> Thiamin monophosphate + Orthophosphate (R00615, EC 3.6.1.-). Catalysed by ribosome biogenesis GTPase / thiamine phosphate phosphatase: rsgA.
Thiamin diphosphate <=> Thiamin triphosphate. Thiamin diphosphate + ADP <=> Thiamin triphosphate + AMP (R11319, EC 2.7.4.3). Catalysed by adenylate kinase: H9L06_04125.
Inositol 1-phosphate <=> myo-Inositol. Inositol 1-phosphate + H2O <=> myo-Inositol + Orthophosphate (R01185, EC 3.1.3.25). Catalysed by myo-inositol-1(or 4)-monophosphatase: H9L06_11365.
2-Polyprenyl-6-methoxy-1,4-benzoquinone <=> 2-Polyprenyl-3-methyl-6-methoxy-1,4-benzoquinone. 2-Polyprenyl-6-methoxy-1,4-benzoquinone + S-Adenosyl-L-methionine <=> 2-Polyprenyl-3-methyl-6-methoxy-1,4-benzoquinone + S-Adenosyl-L-homocysteine (R08774). Catalysed by demethylmenaquinone methyltransferase / 2-methoxy-6-polyprenyl-1,4-benzoquinol methylase: H9L06_07085.
meso-2,6-Diaminoheptanedioate <=> UDP-N-acetylmuramoyl-L-alanyl-gamma-D-glutamyl-meso-2,6-diaminopimelate. ATP + UDP-N-acetylmuramoyl-L-alanyl-D-glutamate + meso-2,6-Diaminoheptanedioate <=> ADP + Orthophosphate + UDP-N-acetylmuramoyl-L-alanyl-gamma-D-glutamyl-meso-2,6-diaminopimelate (R02788, EC 6.3.2.13). Catalysed by UDP-N-acetylmuramoyl-L-alanyl-D-glutamate--2,6-diaminopimelate ligase: H9L06_03035.
UDP-N-acetylmuramoyl-L-alanyl-gamma-D-glutamyl-meso-2,6-diaminopimelate <=> UDP-N-acetylmuramoyl-L-alanyl-D-glutamyl-6-carboxy-L-lysyl-D-alanyl-D-alanine. ATP + UDP-N-acetylmuramoyl-L-alanyl-gamma-D-glutamyl-meso-2,6-diaminopimelate + D-Alanyl-D-alanine <=> ADP + Orthophosphate + UDP-N-acetylmuramoyl-L-alanyl-D-glutamyl-6-carboxy-L-lysyl-D-alanyl-D-alanine (R04617, EC 6.3.2.10). Catalysed by UDP-N-acetylmuramoyl-tripeptide--D-alanyl-D-alanine ligase: H9L06_03030.
UDP-N-acetylmuramoyl-L-alanyl-D-glutamyl-6-carboxy-L-lysyl-D-alanyl-D-alanine <=> Undecaprenyl-diphospho-N-acetylmuramoyl-L-alanyl-D-glutamyl-meso-2,6-diaminopimeloyl-D-alanyl-D-alanine. UDP-N-acetylmuramoyl-L-alanyl-D-glutamyl-6-carboxy-L-lysyl-D-alanyl-D-alanine + di-trans,poly-cis-Undecaprenyl phosphate <=> UMP + Undecaprenyl-diphospho-N-acetylmuramoyl-L-alanyl-D-glutamyl-meso-2,6-diaminopimeloyl-D-alanyl-D-alanine (R05630, EC 2.7.8.13). Catalysed by phospho-N-acetylmuramoyl-pentapeptide-transferase: H9L06_03025.

Name of this pathway: Metabolic pathways - Leucobacter denitrificans
KEGG pathway ldn01100
